Organism: Saccharomyces cerevisiae
Category: Metabolite Pathway / Metabolic

## Description
The biosynthesis of cardiolipin (CL) begins in the endoplasmic reticulum. Glycerone phosphate interacts with an NADPH resulting in the release of NADP and glycerol 3-phosphate. Glycerol 3-phosphate reacts with glycerol-3-phosphate O-acyltransferase resulting in the release of 1-acyl-sn-glycerol 3-phosphate (lysophosphatidic acid or LysoPA). The resulting compound reacts with an acyl-CoA via lysophosphatidate acyltransferase, resulting in the release of a phosphatidic acid (PA or 1,2-diacyl-sn-glycerol 3-phosphate). Phosphatidic acid is transported to the mitochondrial outer membrane. Once in, it gets transported into the mitochondrial inner membrane. The phosphatidic acid reacts with cytidine triphosphate through a phosphatidate cytidyltransferase resulting in the release of a CDP-diacylglycerol (CDP-DG). The resulting compound reacts with a glycerol 3-phosphate through a CDP-diacylglycerol-glycerol-3-phosphate 3-phosphatidyltransferase resulting in the release of cytidine monophosphate and phosphatidylglycerophosphate (PGP). PGP reacts with phosphatidylglycerophosphatase GEP4 resulting in the release of phosphatidylglycerol (PG). PG reacts with a CDP-DG through a cardiolipin synthase resulting in the release of CL and cytidine monophosphate. Cardiolipin remodelling begins with the removal of an acyl chain to form 1-monolysocardiolipin (1-MLCL) via the lipase Cld1p. This is followed by the enzyme Taz1p transferring an acyl chain from a phospholipid (e.g. phosphatidylcholine) to reform cardiolipin.

## Reactions and transport
1. Hydrogen Ion + Glycerone phosphate + NADPH => NADP + Glycerol 3-phosphate
2. (2E)-Hexadecenoyl-CoA + Glycerol 3-phosphate => Coenzyme A + 1-palmitoylglycerol 3-phosphate; enzyme: Glycerol-3-phosphate O-acyltransferase (GPT2, SCT1)
3. Palmityl-CoA + 1-palmitoylglycerol 3-phosphate => Coenzyme A + PA(14:0/15:1(9Z)); enzyme: oleoyl-CoA: lysophosphatidate acyltransferase (LOA1, ALE1, TGL4, SLC1, TGL5)
4. Transport: PA(14:0/15:1(9Z)) [Mitochondrial Outer Membrane] => PA(14:0/15:1(9Z)) [Inner Membrane]; transporter: Ups1/Mdm35p heterodimer (UPS1, MDM35)
5. Transport: PA(14:0/15:1(9Z)) [Endoplasmic Reticulum] => PA(14:0/15:1(9Z)) [Mitochondrial Outer Membrane]; transporter: ERMES COMPLEX (MMM1, MDM12, MDM10, MDM34)
6. Cytidine triphosphate + PA(14:0/15:1(9Z)) + Hydrogen Ion => CDP-DG(14:0/15:1(9Z)) + Pyrophosphate; enzyme: Phosphatidate cytidylyltransferase (CDS1, TAM41); EC 2.7.7.41
7. CDP-DG(14:0/15:1(9Z)) + Glycerol 3-phosphate => Cytidine monophosphate + PGP(16:0/16:0) + Hydrogen Ion; enzyme: CDP-diacylglycerol--glycerol-3-phosphate 3-phosphatidyltransferase (PGS1); EC 2.7.8.5
8. Water + PGP(16:0/16:0) => PG(16:0/16:0) + Phosphate; enzyme: Phosphatidylglycerophosphatase GEP4, mitochondrial (GEP4); EC 3.1.3.27
9. PG(16:0/16:0) + CDP-DG(15:1(11Z)/24:1(11Z)) => Cytidine monophosphate + CL(14:0/15:1(9Z)/15:1(11Z)/24:1(11Z)) + Hydrogen Ion; enzyme: Cardiolipin synthase (CMP-forming) (CRD1); EC 2.7.8.41
10. CL(14:0/15:1(9Z)/15:1(11Z)/24:1(11Z)) => CL(14:0/15:1(9Z)/15:1(11Z)/24:1(11Z)) (the change is not specified)
11. CL(14:0/15:1(9Z)/15:1(11Z)/24:1(11Z)) => 1-MLCL(0:0/16:0/16:0/16:0); enzyme: lipase Cldp1 (CENPK1137D_3078)
12. 1-MLCL(0:0/16:0/16:0/16:0) => 2-MLCL(16:0/16:0/16:0/0:0)
13. 2-MLCL(16:0/16:0/16:0/0:0) => 2-MLCL(16:0/16:0/16:0/0:0) (the change is not specified)
14. 2-MLCL(16:0/16:0/16:0/0:0) => CL(14:0/15:1(9Z)/15:1(11Z)/24:1(11Z)); enzyme: transacylase Taz1p (CENPK1137D_1833)

## Proteins
Glycerol-3-phosphate O-acyltransferase 2 (GPT2, P36148); Glycerol-3-phosphate O-acyltransferase 1 (SCT1, P32784); acyl-CoA:lyso-phospholipid acyltransferase (ALE1, Q08548); Probable 1-acyl-sn-glycerol-3-phosphate acyltransferase (SLC1, P33333); Lipase 4 (TGL4, P36165); Lysophosphatidic acid:oleoyl-CoA acyltransferase 1 (LOA1, Q06508); Lipase 5 (TGL5, Q12043); CDP-diacylglycerol--glycerol-3-phosphate 3-phosphatidyltransferase (PGS1, P25578); Phosphatidate cytidylyltransferase, mitochondrial (TAM41, P53230); Phosphatidylglycerophosphatase GEP4, mitochondrial (GEP4, P38812); Protein UPS1, mitochondrial (UPS1, Q05776); Mitochondrial distribution and morphology protein 34 (MDM34, P53083); Phosphatidate cytidylyltransferase (CDS1, P38221); Mitochondrial distribution and morphology protein 35 (MDM35, O60200); Maintenance of mitochondrial morphology protein 1 (MMM1, P41800); Mitochondrial distribution and morphology protein 10 (MDM10, P18409); Mitochondrial distribution and morphology protein 12 (MDM12, Q92328); Cardiolipin synthase (CMP-forming) (CRD1, Q07560); lipase Cldp1 (CENPK1137D_3078, N1P9W4); transacylase Taz1p (CENPK1137D_1833, N1NWI7)

## Metabolites
(2E)-Hexadecenoyl-CoA; 1-MLCL(0:0/16:0/16:0/16:0); 1-palmitoylglycerol 3-phosphate; 2-MLCL(16:0/16:0/16:0/0:0); CDP-DG(14:0/15:1(9Z)); CDP-DG(15:1(11Z)/24:1(11Z)); CL(14:0/15:1(9Z)/15:1(11Z)/24:1(11Z)); Coenzyme A; Cytidine monophosphate; Cytidine triphosphate; Glycerol 3-phosphate; Glycerone phosphate; Hydrogen Ion; NADP; NADPH; PA(14:0/15:1(9Z)); PG(16:0/16:0); PGP(16:0/16:0); Palmityl-CoA; Phosphate; Pyrophosphate; Water

## References
PMID 8196651, PMID 7961476, PMID 15210723, PMID 7476212, PMID 8789261, PMID 9169874, PMID 11544256, PMID 8196765, PMID 24374639, PMID 7608137, PMID 1332308, PMID 8972579, PMID 8203164

Pathway: Cardiolipin Biosynthesis CL(14:0/15:1(9Z)/15:1(11Z)/24:1(11Z)) (SMP0008023, PW008881)